Biosynthesis of nucleotide sugars - Pectobacterium versatile
KEGG pathway pvz01250
Organism: Pectobacterium versatile (Prokaryotes > Bacteria > Enterobacteria > Pectobacterium)
Derived from the reference map by orthology, which does not show that the pathway is active here.
Class: Pathway map

UDP-MurNAc biosynthesis, Fru-6P => UDP-MurNAc (module M00995, complete in this genome)
Step 1: D-Fructose 6-phosphate => D-Glucosamine 6-phosphate. L-Glutamine + D-Fructose 6-phosphate <=> L-Glutamate + D-Glucosamine 6-phosphate (R00768, EC 2.6.1.16). Catalysed by glutamine---fructose-6-phosphate transaminase (isomerizing): glmS (OA04_45650).
Step 2: D-Glucosamine 6-phosphate => alpha-D-Glucosamine 1-phosphate. alpha-D-Glucosamine 1-phosphate <=> D-Glucosamine 6-phosphate (R02060, EC 5.4.2.10). Catalysed by phosphoglucosamine mutase: glmM (OA04_06640).
Step 3: alpha-D-Glucosamine 1-phosphate => N-Acetyl-alpha-D-glucosamine 1-phosphate. Acetyl-CoA + alpha-D-Glucosamine 1-phosphate <=> CoA + N-Acetyl-alpha-D-glucosamine 1-phosphate (R05332, EC 2.3.1.157). Catalysed by bifunctional UDP-N-acetylglucosamine pyrophosphorylase / glucosamine-1-phosphate N-acetyltransferase: glmU (OA04_45660).
Step 4: N-Acetyl-alpha-D-glucosamine 1-phosphate => UDP-N-acetyl-alpha-D-glucosamine. UTP + N-Acetyl-alpha-D-glucosamine 1-phosphate <=> Diphosphate + UDP-N-acetyl-alpha-D-glucosamine (R00416, EC 2.7.7.23). Catalysed by bifunctional UDP-N-acetylglucosamine pyrophosphorylase / glucosamine-1-phosphate N-acetyltransferase: glmU.
Step 5: UDP-N-acetyl-alpha-D-glucosamine => UDP-N-acetyl-3-(1-carboxyvinyl)-D-glucosamine. Phosphoenolpyruvate + UDP-N-acetyl-alpha-D-glucosamine <=> UDP-N-acetyl-3-(1-carboxyvinyl)-D-glucosamine + Orthophosphate (R00660, EC 2.5.1.7). Catalysed by UDP-N-acetylglucosamine 1-carboxyvinyltransferase: murA (OA04_03380).
Step 6: UDP-N-acetyl-3-(1-carboxyvinyl)-D-glucosamine => UDP-N-acetylmuramate. UDP-N-acetylmuramate + NAD+ <=> UDP-N-acetyl-3-(1-carboxyvinyl)-D-glucosamine + NADH + H+ (R03191, EC 1.3.1.98). Catalysed by UDP-N-acetylmuramate dehydrogenase: murB (OA04_02350). Alternatively: UDP-N-acetylmuramate + NADP+ <=> UDP-N-acetyl-3-(1-carboxyvinyl)-D-glucosamine + NADPH + H+ (R03192, EC 1.3.1.98). Catalysed by UDP-N-acetylmuramate dehydrogenase: murB.

ADP-LDmanHep biosynthesis, sedoheptulose-7P => ADP-LDmanHep (module M00064, complete in this genome)
Step 1: Sedoheptulose 7-phosphate <=> D-glycero-beta-D-manno-Heptose 7-phosphate (R05645, EC 5.3.1.28). Catalysed by D-sedoheptulose 7-phosphate isomerase: lpcA (OA04_35600).
Step 2: D-glycero-beta-D-manno-Heptose 7-phosphate => D-glycero-beta-D-manno-Heptose 1,7-bisphosphate. ATP + D-glycero-beta-D-manno-Heptose 7-phosphate <=> ADP + D-glycero-beta-D-manno-Heptose 1,7-bisphosphate (R05646, EC 2.7.1.167). Catalysed by D-beta-D-heptose 7-phosphate kinase / D-beta-D-heptose 1-phosphate adenosyltransferase: rfaE (OA04_36730).
Step 3: D-glycero-beta-D-manno-Heptose 1,7-bisphosphate => D-glycero-beta-D-manno-Heptose 1-phosphate. D-glycero-beta-D-manno-Heptose 1,7-bisphosphate + H2O <=> D-glycero-beta-D-manno-Heptose 1-phosphate + Orthophosphate (R05647, EC 3.1.3.82). Catalysed by D-glycero-D-manno-heptose 1,7-bisphosphate phosphatase: gmhB (OA04_36100).
Step 4: D-glycero-beta-D-manno-Heptose 1-phosphate => ADP-D-glycero-beta-D-manno-heptose. ATP + D-glycero-beta-D-manno-Heptose 1-phosphate <=> Diphosphate + ADP-D-glycero-beta-D-manno-heptose (R05644, EC 2.7.7.70). Catalysed by D-beta-D-heptose 7-phosphate kinase / D-beta-D-heptose 1-phosphate adenosyltransferase: rfaE.
Step 5: ADP-D-glycero-beta-D-manno-heptose <=> ADP-L-glycero-beta-D-manno-heptose (R05176, EC 5.1.3.20). Catalysed by ADP-L-glycero-D-manno-heptose 6-epimerase: rfaD (OA04_01840).

CMP-KDO biosynthesis, ribulose-5P => CMP-KDO (module M00063, complete in this genome)
Step 1: D-Ribulose 5-phosphate => D-Arabinose 5-phosphate. D-Arabinose 5-phosphate <=> D-Ribulose 5-phosphate (R01530, EC 5.3.1.13). Catalysed by arabinose-5-phosphate isomerase: kdsD (OA04_03300).
Step 2: D-Arabinose 5-phosphate => 3-Deoxy-D-manno-octulosonate 8-phosphate. 3-Deoxy-D-manno-octulosonate 8-phosphate + Orthophosphate <=> Phosphoenolpyruvate + D-Arabinose 5-phosphate + H2O (R03254, EC 2.5.1.55). Catalysed by 2-dehydro-3-deoxyphosphooctonate aldolase (KDO 8-P synthase): kdsA (OA04_21620).
Step 3: 3-Deoxy-D-manno-octulosonate 8-phosphate => 3-Deoxy-D-manno-octulosonate. 3-Deoxy-D-manno-octulosonate 8-phosphate + H2O <=> 3-Deoxy-D-manno-octulosonate + Orthophosphate (R03350, EC 3.1.3.45). Catalysed by 3-deoxy-D-manno-octulosonate 8-phosphate phosphatase (KDO 8-P phosphatase): kdsC (OA04_03290).
Step 4: 3-Deoxy-D-manno-octulosonate => CMP-3-deoxy-D-manno-octulosonate. CTP + 3-Deoxy-D-manno-octulosonate <=> Diphosphate + CMP-3-deoxy-D-manno-octulosonate (R03351, EC 2.7.7.38). Catalysed by 3-deoxy-manno-octulosonate cytidylyltransferase (CMP-KDO synthetase): kdsB_1 (OA04_15100), kdsB_2 (OA04_24950).

Und-P-alpha-L-Ara4N biosynthesis, UDP-Glc => UDP-L-Ara4FN => Und-P-alpha-L-Ara4N (module M00761, complete in this genome)
Step 1: UDP-glucose => UDP-glucuronate. UDP-glucose + H2O + 2 NAD+ <=> UDP-glucuronate + 2 NADH + 2 H+ (R00286, EC 1.1.1.22). Catalysed by UDPglucose 6-dehydrogenase: ugd (OA04_31420).
Step 2: UDP-glucuronate => UDP-L-Ara4O. UDP-glucuronate + NAD+ <=> UDP-L-Ara4O + CO2 + NADH + H+ (R07658, EC 1.1.1.305). Catalysed by UDP-4-amino-4-deoxy-L-arabinose formyltransferase / UDP-glucuronic acid dehydrogenase (UDP-4-keto-hexauronic acid decarboxylating): arnA (OA04_31390).
Step 3: UDP-L-Ara4O => UDP-L-Ara4N. UDP-L-Ara4O + L-Glutamate <=> UDP-L-Ara4N + 2-Oxoglutarate (R07659, EC 2.6.1.87). Catalysed by UDP-4-amino-4-deoxy-L-arabinose-oxoglutarate aminotransferase: arnB (OA04_31410).
Step 4: UDP-L-Ara4N => UDP-L-Ara4FN. 10-Formyltetrahydrofolate + UDP-L-Ara4N <=> Tetrahydrofolate + UDP-L-Ara4FN (R07660, EC 2.1.2.13). Catalysed by UDP-4-amino-4-deoxy-L-arabinose formyltransferase / UDP-glucuronic acid dehydrogenase (UDP-4-keto-hexauronic acid decarboxylating): arnA.
Step 5: UDP-L-Ara4FN => Undecaprenyl phosphate alpha-L-Ara4FN. UDP-L-Ara4FN + di-trans,poly-cis-Undecaprenyl phosphate <=> Undecaprenyl phosphate alpha-L-Ara4FN + UDP (R07661, EC 2.4.2.53). Catalysed by undecaprenyl-phosphate 4-deoxy-4-formamido-L-arabinose transferase: arnC (OA04_31400).
Step 6: Undecaprenyl phosphate alpha-L-Ara4FN => Undecaprenyl phosphate alpha-L-Ara4N. Undecaprenyl phosphate alpha-L-Ara4FN + H2O <=> Undecaprenyl phosphate alpha-L-Ara4N + Formate (R07662, EC 3.5.1.-). Catalysed by undecaprenyl phosphate-alpha-L-ara4FN deformylase: arnD (OA04_31380).

dTDP-L-Rha biosynthesis, Glc-1P => dTDP-L-Rha (module M00793, complete in this genome)
Step 1: D-Glucose 1-phosphate => dTDP-glucose. dTTP + D-Glucose 1-phosphate <=> Diphosphate + dTDP-glucose (R02328, EC 2.7.7.24). Catalysed by glucose-1-phosphate thymidylyltransferase: rmlA (OA04_15050).
Step 2: dTDP-glucose => dTDP-4-oxo-6-deoxy-D-glucose. dTDP-glucose <=> dTDP-4-oxo-6-deoxy-D-glucose + H2O (R06513, EC 4.2.1.46). Catalysed by dTDP-glucose 4,6-dehydratase: rffG (OA04_42750).
Step 3: dTDP-4-oxo-6-deoxy-D-glucose <=> dTDP-4-dehydro-beta-L-rhamnose (R06514, EC 5.1.3.13). Catalysed by dTDP-4-dehydrorhamnose 3,5-epimerase: rfbC (OA04_15070).
Step 4: dTDP-4-dehydro-beta-L-rhamnose => dTDP-L-rhamnose. dTDP-L-rhamnose + NADP+ <=> dTDP-4-dehydro-beta-L-rhamnose + NADPH + H+ (R02777, EC 1.1.1.133). Catalysed by dTDP-4-dehydrorhamnose reductase: rfbD (OA04_15060).

dTDP-D-Fuc4NAc biosynthesis, Glc-1P => dTDP-D-Fuc4NAc (module M01025, complete in this genome)
Step 1: D-Glucose 1-phosphate => dTDP-glucose. Reaction R02328 (rmlA), as in step 1 of module M00793.
Step 2: dTDP-glucose => dTDP-4-oxo-6-deoxy-D-glucose. Reaction R06513 (rffG), as in step 2 of module M00793.
Step 3: dTDP-4-oxo-6-deoxy-D-glucose => dTDP-4-amino-4,6-dideoxy-D-galactose. dTDP-4-amino-4,6-dideoxy-D-galactose + 2-Oxoglutarate <=> dTDP-4-oxo-6-deoxy-D-glucose + L-Glutamate (R04438, EC 2.6.1.59). Catalysed by dTDP-4-amino-4,6-dideoxygalactose transaminase: rffA (OA04_42730).
Step 4: dTDP-4-amino-4,6-dideoxy-D-galactose => dTDP-4-acetamido-4,6-dideoxy-alpha-D-galactose. Acetyl-CoA + dTDP-4-amino-4,6-dideoxy-D-galactose <=> CoA + dTDP-4-acetamido-4,6-dideoxy-alpha-D-galactose (R10142, EC 2.3.1.210). Catalysed by dTDP-4-amino-4,6-dideoxy-D-galactose acyltransferase: rffC (OA04_42740).

UDP-Glc biosynthesis, Glc => UDP-Glc (module M00549, complete in this genome)
Step 1: alpha-D-Glucose => alpha-D-Glucose 6-phosphate. ATP + alpha-D-Glucose <=> ADP + alpha-D-Glucose 6-phosphate (R01786, EC 2.7.1.2). Catalysed by glucokinase: glk (OA04_14820).
Step 2: alpha-D-Glucose 6-phosphate => D-Glucose 1-phosphate. D-Glucose 1-phosphate <=> alpha-D-Glucose 6-phosphate (R00959, EC 5.4.2.2). Catalysed by phosphoglucomutase: pgm (OA04_14130).
Step 3: D-Glucose 1-phosphate => UDP-glucose. UTP + D-Glucose 1-phosphate <=> Diphosphate + UDP-glucose (R00289, EC 2.7.7.9). Catalysed by UTP--glucose-1-phosphate uridylyltransferase: galF (OA04_15190), galU (OA04_22780).

UDP-Gal biosynthesis, Gal => UDP-Gal (module M00554, complete in this genome)
Step 1: alpha-D-Galactose => alpha-D-Galactose 1-phosphate. ATP + alpha-D-Galactose <=> ADP + alpha-D-Galactose 1-phosphate (R01092, EC 2.7.1.6). Catalysed by galactokinase: galK (OA04_31680).
Step 2: alpha-D-Galactose 1-phosphate => UDP-alpha-D-galactose. UDP-glucose + alpha-D-Galactose 1-phosphate <=> D-Glucose 1-phosphate + UDP-alpha-D-galactose (R00955, EC 2.7.7.12). Catalysed by UDPglucose--hexose-1-phosphate uridylyltransferase: galT (OA04_31690).

UDP-ManNAcA biosynthesis, UDP-GlcNAc => UDP-ManNAcA (module M01014, complete in this genome)
Step 1: UDP-N-acetyl-alpha-D-glucosamine <=> UDP-N-acetyl-D-mannosamine (R00420, EC 5.1.3.14). Catalysed by UDP-N-acetylglucosamine 2-epimerase (non-hydrolysing): wecB (OA04_42770).
Step 2: UDP-N-acetyl-D-mannosamine => UDP-N-acetyl-D-mannosaminouronate. UDP-N-acetyl-D-mannosamine + 2 NAD+ + H2O <=> UDP-N-acetyl-D-mannosaminouronate + 2 NADH + 2 H+ (R03317, EC 1.1.1.336). Catalysed by UDP-N-acetyl-D-mannosaminuronic acid dehydrogenase: wecC (OA04_42760).

GDP-DDmanHep biosynthesis, sedoheptulose-7P => GDP-DDmanHep (module M01028, partly present)
Step 1: Sedoheptulose 7-phosphate <=> D-glycero-alpha-D-manno-Heptose 7-phosphate (R09769, EC 5.3.1.28). Catalysed by D-sedoheptulose 7-phosphate isomerase: lpcA.
Step 2: D-glycero-alpha-D-manno-Heptose 7-phosphate => D-glycero-alpha-D-manno-Heptose 1,7-bisphosphate. Reaction R09770. No gene is listed for this step.
Step 3: D-glycero-alpha-D-manno-Heptose 1,7-bisphosphate => D-glycero-alpha-D-manno-Heptose 1-phosphate. D-glycero-alpha-D-manno-Heptose 1,7-bisphosphate + H2O <=> D-glycero-alpha-D-manno-Heptose 1-phosphate + Orthophosphate (R09771, EC 3.1.3.83). Catalysed by D-glycero-D-manno-heptose 1,7-bisphosphate phosphatase: gmhB.
Step 4: D-glycero-alpha-D-manno-Heptose 1-phosphate => GDP-D-glycero-alpha-D-manno-heptose. Reaction R09772. No gene is listed for this step.

Further reactions
D-Fructose 6-phosphate <=> D-Mannose 6-phosphate. D-Mannose 6-phosphate <=> D-Fructose 6-phosphate (R00772, EC 5.3.1.8). Catalysed by mannose-6-phosphate isomerase: manA (OA04_22200).
1,6-Anhydro-N-acetyl-beta-muramate => N-Acetylmuramic acid 6-phosphate. ATP + 1,6-Anhydro-N-acetyl-beta-muramate + H2O <=> ADP + N-Acetylmuramic acid 6-phosphate (R12755, EC 2.7.1.170). Catalysed by anhydro-N-acetylmuramic acid kinase: anmK (OA04_18760).
UDP-glucose <=> UDP-alpha-D-galactose (R00291, EC 5.1.3.2). Catalysed by UDP-glucose 4-epimerase: galE (OA04_14700).
D-Glucose 1-phosphate => ADP-glucose. ATP + D-Glucose 1-phosphate <=> Diphosphate + ADP-glucose (R00948, EC 2.7.7.27). Catalysed by glucose-1-phosphate adenylyltransferase: glgC (OA04_42060).
dTDP-6-deoxy-beta-L-talose <=> dTDP-L-rhamnose (R10279, EC 5.1.3.25). Catalysed by dTDP-L-rhamnose 4-epimerase: OA04_15140.
alpha-D-Glucose 6-phosphate <=> D-Fructose 6-phosphate (R13199, EC 5.3.1.9). Catalysed by glucose-6-phosphate isomerase: pgi (OA04_40230).
D-Fructose => D-Fructose 6-phosphate. ATP + D-Fructose <=> ADP + D-Fructose 6-phosphate (R00760, EC 2.7.1.4). Catalysed by fructokinase: scrK (OA04_04060), mak (OA04_11520).

Modules complete in this genome
CMP-KDO biosynthesis, ribulose-5P => CMP-KDO (M00063)
ADP-LDmanHep biosynthesis, sedoheptulose-7P => ADP-LDmanHep (M00064)
UDP-Glc biosynthesis, Glc => UDP-Glc (M00549)
Und-P-alpha-L-Ara4N biosynthesis, UDP-Glc => UDP-L-Ara4FN => Und-P-alpha-L-Ara4N (M00761)
UDP-Gal biosynthesis, Gal => UDP-Gal (M00554)
dTDP-L-Rha biosynthesis, Glc-1P => dTDP-L-Rha (M00793)
UDP-GlcNAc biosynthesis, prokaryotes, Fru-6P => UDP-GlcNAc (M00909)
UDP-MurNAc biosynthesis, Fru-6P => UDP-MurNAc (M00995)
UDP-ManNAcA biosynthesis, UDP-GlcNAc => UDP-ManNAcA (M01014)
dTDP-D-Fuc4NAc biosynthesis, Glc-1P => dTDP-D-Fuc4NAc (M01025)
